Biosynthesis of secondary metabolites - Caulobacter mirabilis (part 3 of 3)
KEGG pathway cmb01110
Organism: Caulobacter mirabilis (Prokaryotes > Bacteria > Alphaproteobacteria > Caulobacter)
Genes are placed on KEGG's reference pathway by orthology. The organism may not use every step.

[Further reactions]
  L-Glutamate 5-semialdehyde <=> L-Glutamyl 5-phosphate. L-Glutamate 5-semialdehyde + Orthophosphate + NADP+ <=> L-Glutamyl 5-phosphate + NADPH + H+ (R03313, EC 1.2.1.41). Catalysed by glutamate-5-semialdehyde dehydrogenase: CSW64_01715.
  N-Acetyl-L-glutamate 5-semialdehyde <=> N-Acetyl-L-glutamate 5-phosphate. N-Acetyl-L-glutamate 5-semialdehyde + Orthophosphate + NADP+ <=> N-Acetyl-L-glutamate 5-phosphate + NADPH + H+ (R03443, EC 1.2.1.38). Catalysed by N-acetyl-gamma-glutamyl-phosphate reductase: argC (CSW64_10415).
  L-Ornithine <=> Putrescine. L-Ornithine <=> Putrescine + CO2 (R00670, EC 4.1.1.17). Catalysed by ornithine decarboxylase: CSW64_20135.
  sn-Glycerol 3-phosphate <=> Glycerone phosphate. sn-Glycerol 3-phosphate + NAD+ <=> Glycerone phosphate + NADH + H+ (R00842, EC 1.1.1.94). Catalysed by glycerol-3-phosphate dehydrogenase (NAD(P)+): CSW64_00585.
  sn-Glycerol 3-phosphate <=> Glycerone phosphate. sn-Glycerol 3-phosphate + NADP+ <=> Glycerone phosphate + NADPH + H+ (R00844, EC 1.1.1.94). Catalysed by glycerol-3-phosphate dehydrogenase (NAD(P)+): CSW64_00585.
  sn-Glycerol 3-phosphate <=> 1-Acyl-sn-glycerol 3-phosphate. Acyl phosphate + sn-Glycerol 3-phosphate <=> 1-Acyl-sn-glycerol 3-phosphate + Orthophosphate (R12241, EC 2.3.1.275). Catalysed by acyl phosphate:glycerol-3-phosphate acyltransferase: plsY (CSW64_09735).
  D-Ribulose 5-phosphate <=> D-Xylulose 5-phosphate (R01529, EC 5.1.3.1). Catalysed by ribulose-phosphate 3-epimerase: CSW64_20975.
  3-Methoxy-4-hydroxy-5-polyprenylbenzoate <=> 2-Polyprenyl-6-methoxyphenol. 3-Methoxy-4-hydroxy-5-polyprenylbenzoate <=> 2-Polyprenyl-6-methoxyphenol + CO2 (R08772, EC 4.1.1.130). Catalysed by 4-hydroxy-3-methoxy-5-polyprenylbenzoate decarboxylase: CSW64_15905.
  2-Polyprenyl-6-methoxyphenol <=> 2-Polyprenyl-6-methoxy-1,4-benzoquinone. 2-Polyprenyl-6-methoxyphenol + Oxygen <=> 2-Polyprenyl-6-methoxy-1,4-benzoquinone + H2O (R08773, EC 1.14.13.-). Catalysed by 2-octaprenyl-6-methoxyphenol hydroxylase: CSW64_20895.
  2-Polyprenyl-6-methoxy-1,4-benzoquinone <=> 2-Polyprenyl-3-methyl-6-methoxy-1,4-benzoquinone. 2-Polyprenyl-6-methoxy-1,4-benzoquinone + S-Adenosyl-L-methionine <=> 2-Polyprenyl-3-methyl-6-methoxy-1,4-benzoquinone + S-Adenosyl-L-homocysteine (R08774). Catalysed by demethylmenaquinone methyltransferase / 2-methoxy-6-polyprenyl-1,4-benzoquinol methylase: CSW64_00980.
  2-Polyprenyl-3-methyl-6-methoxy-1,4-benzoquinone <=> 2-Polyprenyl-3-methyl-5-hydroxy-6-methoxy-1,4-benzoquinone. 2-Polyprenyl-3-methyl-6-methoxy-1,4-benzoquinone + Reduced acceptor + Oxygen <=> 2-Polyprenyl-3-methyl-5-hydroxy-6-methoxy-1,4-benzoquinone + Acceptor + H2O (R08775, EC 1.14.13.-). Catalysed by 3-demethoxyubiquinol 3-hydroxylase: CSW64_07275.
  D-Fructose 1,6-bisphosphate <=> Glycerone phosphate + D-Glyceraldehyde 3-phosphate (R01068, EC 4.1.2.13). Catalysed by fructose-bisphosphate aldolase, class II: CSW64_02885.
  D-Glyceraldehyde 3-phosphate <=> Glycerone phosphate (R01015, EC 5.3.1.1). Catalysed by triosephosphate isomerase (TIM): CSW64_10875.
  D-Glyceraldehyde 3-phosphate <=> 3-Phospho-D-glyceroyl phosphate. D-Glyceraldehyde 3-phosphate + Orthophosphate + NAD+ <=> 3-Phospho-D-glyceroyl phosphate + NADH + H+ (R01061, EC 1.2.1.12). Catalysed by glyceraldehyde 3-phosphate dehydrogenase (phosphorylating): gap (CSW64_02870).
  D-Glyceraldehyde 3-phosphate + D-Fructose 6-phosphate <=> D-Erythrose 4-phosphate + D-Xylulose 5-phosphate. D-Fructose 6-phosphate + D-Glyceraldehyde 3-phosphate <=> D-Erythrose 4-phosphate + D-Xylulose 5-phosphate (R01067, EC 2.2.1.1). Catalysed by transketolase: CSW64_01290, CSW64_01295, tkt (CSW64_02850).
  D-Glyceraldehyde 3-phosphate + Sedoheptulose 7-phosphate <=> D-Xylulose 5-phosphate + D-Ribose 5-phosphate. Sedoheptulose 7-phosphate + D-Glyceraldehyde 3-phosphate <=> D-Ribose 5-phosphate + D-Xylulose 5-phosphate (R01641, EC 2.2.1.1). Catalysed by transketolase: CSW64_01290, CSW64_01295, tkt.
  D-Ribose 5-phosphate <=> 5-Phospho-alpha-D-ribose 1-diphosphate. ATP + D-Ribose 5-phosphate <=> AMP + 5-Phospho-alpha-D-ribose 1-diphosphate (R01049, EC 2.7.6.1). Catalysed by ribose-phosphate pyrophosphokinase: CSW64_04875.
  D-Ribose 5-phosphate <=> D-Ribulose 5-phosphate (R01056, EC 5.3.1.6). Catalysed by ribose 5-phosphate isomerase A: CSW64_08395; ribose 5-phosphate isomerase B: CSW64_18325.
  D-Glyceraldehyde 3-phosphate + Sedoheptulose 7-phosphate <=> D-Erythrose 4-phosphate + D-Fructose 6-phosphate. Sedoheptulose 7-phosphate + D-Glyceraldehyde 3-phosphate <=> D-Erythrose 4-phosphate + D-Fructose 6-phosphate (R08575, EC 2.2.1.2). Catalysed by transaldolase: CSW64_13115, fsa (CSW64_20040).
  D-Fructose 6-phosphate <=> D-Fructose 1,6-bisphosphate. D-Fructose 1,6-bisphosphate + H2O <=> D-Fructose 6-phosphate + Orthophosphate (R00762, EC 3.1.3.11). Catalysed by fructose-1,6-bisphosphatase II / sedoheptulose-1,7-bisphosphatase: glpX (CSW64_10455).
  L-2-Aminoadipate <=> 2-Oxoadipate. L-2-Aminoadipate + 2-Oxoglutarate <=> 2-Oxoadipate + L-Glutamate (R01939, EC 2.6.1.39). Catalysed by 2-aminoadipate transaminase: CSW64_15960.
  2-Oxoadipate <=> Glutaryl-CoA. 2-Oxoadipate + CoA + NAD+ <=> Glutaryl-CoA + CO2 + NADH + H+ (R01933, EC 1.2.1.-). Catalysed by dihydrolipoyl dehydrogenase: lpdA, CSW64_20010; 2-oxoglutarate dehydrogenase E2 component (dihydrolipoamide succinyltransferase): CSW64_19985.
  Indole <=> L-Tryptophan. L-Serine + Indole <=> L-Tryptophan + H2O (R00674, EC 4.2.1.20). Catalysed by tryptophan synthase alpha chain: CSW64_21445; tryptophan synthase beta chain: trpB.
  Shikimate <=> 3-Dehydroshikimate. Shikimate + PQQ <=> 3-Dehydroshikimate + PQQH2 (R02415, EC 1.1.5.8). Catalysed by quinate dehydrogenase (quinone): CSW64_08740.
  Agmatine <=> N-Carbamoylputrescine. Agmatine + H2O <=> N-Carbamoylputrescine + Ammonia (R01416, EC 3.5.3.12). Catalysed by agmatine deiminase: CSW64_01840, CSW64_06125.
  Propanoyl-CoA <=> (S)-Methylmalonyl-CoA. ATP + Propanoyl-CoA + HCO3- <=> ADP + Orthophosphate + (S)-Methylmalonyl-CoA (R01859, EC 6.4.1.3). Catalysed by propionyl-CoA carboxylase alpha subunit: CSW64_09415; propionyl-CoA carboxylase beta subunit: CSW64_09375.
  Prephenate <=> 3-(4-Hydroxyphenyl)pyruvate. Prephenate + NAD+ <=> 3-(4-Hydroxyphenyl)pyruvate + CO2 + NADH + H+ (R01728, EC 1.3.1.12). Catalysed by cyclohexadieny/prephenate dehydrogenase: CSW64_14975.
  Isocitrate <=> 2-Oxoglutarate. Isocitrate + NAD+ <=> 2-Oxoglutarate + CO2 + NADH + H+ (R00709, EC 1.1.1.41). Catalysed by isocitrate dehydrogenase (NAD+): CSW64_13430.
  Isocitrate <=> Oxalosuccinate. Isocitrate + NADP+ <=> Oxalosuccinate + NADPH + H+ (R01899, EC 1.1.1.42). Catalysed by isocitrate dehydrogenase: CSW64_06095.
  Oxalosuccinate <=> 2-Oxoglutarate. Oxalosuccinate <=> 2-Oxoglutarate + CO2 (R00268, EC 1.1.1.42). Catalysed by isocitrate dehydrogenase: CSW64_06095.
  (S)-Malate <=> Fumarate. (S)-Malate <=> Fumarate + H2O (R01082, EC 4.2.1.2). Catalysed by fumarate hydratase, class II: fumC (CSW64_07725).
  D-Glucose 1-phosphate <=> alpha-D-Glucose 6-phosphate (R00959, EC 5.4.2.2). Catalysed by phosphomannomutase / phosphoglucomutase: CSW64_16960.
  alpha-D-Glucose 6-phosphate <=> beta-D-Glucose 6-phosphate (R02739, EC 5.3.1.9). Catalysed by glucose-6-phosphate isomerase: CSW64_01945.
  beta-D-Glucose 6-phosphate <=> D-Glucono-1,5-lactone 6-phosphate. beta-D-Glucose 6-phosphate + NADP+ <=> D-Glucono-1,5-lactone 6-phosphate + NADPH + H+ (R02736, EC 1.1.1.363, 1.1.1.49). Catalysed by glucose-6-phosphate 1-dehydrogenase: zwf (CSW64_03160).
  D-Glucono-1,5-lactone 6-phosphate <=> 6-Phospho-D-gluconate. D-Glucono-1,5-lactone 6-phosphate + H2O <=> 6-Phospho-D-gluconate (R02035, EC 3.1.1.31). Catalysed by 6-phosphogluconolactonase: pgl (CSW64_03165).
  beta-D-Glucose 6-phosphate <=> D-Glucono-1,5-lactone 6-phosphate. beta-D-Glucose 6-phosphate + NAD+ <=> D-Glucono-1,5-lactone 6-phosphate + NADH + H+ (R10907, EC 1.1.1.363). Catalysed by glucose-6-phosphate 1-dehydrogenase: zwf.
  alpha-D-Glucose 6-phosphate <=> beta-D-Fructose 6-phosphate (R02740, EC 5.3.1.9). Catalysed by glucose-6-phosphate isomerase: CSW64_01945.
  alpha-D-Glucose 6-phosphate <=> D-Fructose 6-phosphate (R13199, EC 5.3.1.9). Catalysed by glucose-6-phosphate isomerase: CSW64_01945.
  D-Glucose 1-phosphate <=> D-Glucose 6-phosphate (R08639, EC 5.4.2.2). Catalysed by phosphomannomutase / phosphoglucomutase: CSW64_16960.
  D-Glucose 6-phosphate <=> D-Glucose. ATP + D-Glucose <=> ADP + D-Glucose 6-phosphate (R00299, EC 2.7.1.2). Catalysed by glucokinase: CSW64_08275.
  D-Glucono-1,5-lactone <=> D-Gluconic acid. D-Glucono-1,5-lactone + H2O <=> D-Gluconic acid (R01519, EC 3.1.1.17). Catalysed by gluconolactonase: CSW64_07625, CSW64_17625.
  D-Glucose <=> D-Glucono-1,5-lactone. D-Glucose + Ubiquinone <=> D-Glucono-1,5-lactone + Ubiquinol (R06620, EC 1.1.5.2). Catalysed by quinoprotein glucose dehydrogenase: CSW64_13060.
  D-Glucose 6-phosphate <=> D-Fructose 6-phosphate (R00771, EC 5.3.1.9). Catalysed by glucose-6-phosphate isomerase: CSW64_01945.
  1D-myo-Inositol 3-phosphate <=> myo-Inositol. 1D-myo-Inositol 3-phosphate + H2O <=> myo-Inositol + Orthophosphate (R01187, EC 3.1.3.25). Catalysed by myo-inositol-1(or 4)-monophosphatase: CSW64_02935, CSW64_04110.
  L-Homoserine <=> O-Succinyl-L-homoserine. Succinyl-CoA + L-Homoserine <=> CoA + O-Succinyl-L-homoserine (R01777, EC 2.3.1.46). Catalysed by homoserine O-acetyltransferase/O-succinyltransferase: CSW64_04430.
  Succinate <=> Succinyl-CoA. ATP + Succinate + CoA <=> ADP + Orthophosphate + Succinyl-CoA (R00405, EC 6.2.1.5). Catalysed by succinyl-CoA synthetase alpha subunit: CSW64_19975; succinyl-CoA synthetase beta subunit: CSW64_19970.
  Succinate <=> Fumarate. Quinone + Succinate <=> Hydroquinone + Fumarate (R02164, EC 1.3.5.1). Catalysed by succinate dehydrogenase flavoprotein subunit: CSW64_21200; succinate dehydrogenase iron-sulfur subunit: CSW64_21210; succinate dehydrogenase cytochrome b subunit: sdhC (CSW64_21190); succinate dehydrogenase membrane anchor subunit: sdhD (CSW64_21195).
  Succinate <=> Succinyl-CoA. Succinyl-CoA + Acetate <=> Acetyl-CoA + Succinate (R10343, EC 2.8.3.18). Catalysed by succinyl-CoA:acetate CoA-transferase: CSW64_15845.
  L-Threonine <=> Glycine. L-Threonine <=> Glycine + Acetaldehyde (R00751, EC 4.1.2.48). Catalysed by threonine aldolase: CSW64_04005.
  L-Threonine <=> 2-Oxobutanoate. L-Threonine <=> 2-Oxobutanoate + Ammonia (R00996, EC 4.3.1.19). Catalysed by threonine dehydratase: CSW64_00015, CSW64_21655.
  beta-Citronellol <=> (R)-(+)-Citronellal. beta-Citronellol + NAD+ <=> (R)-(+)-Citronellal + NADH + H+ (R10125, EC 1.1.1.-). Catalysed by citronellol/citronellal dehydrogenase: CSW64_04730.
  Links Echinenone and 3'-Hydroxyechinenone. Echinenone + 2 Reduced ferredoxin + H+ + Oxygen <=> 3'-Hydroxyechinenone + 2 Oxidized ferredoxin + H2O (R07561, EC 1.14.15.24). Catalysed by beta-carotene 3-hydroxylase: CSW64_08125.
  Links 3'-Hydroxyechinenone and Adonixanthin. 3'-Hydroxyechinenone + 2 Reduced ferredoxin + H+ + Oxygen <=> Adonixanthin + 2 Oxidized ferredoxin + H2O (R07569, EC 1.14.15.24). Catalysed by beta-carotene 3-hydroxylase: CSW64_08125.
  Echinenone <=> 3-Hydroxyechinenone. Echinenone + 2 Reduced ferredoxin + H+ + Oxygen <=> 3-Hydroxyechinenone + 2 Oxidized ferredoxin + H2O (R07562, EC 1.14.15.24). Catalysed by beta-carotene 3-hydroxylase: CSW64_08125.
  3-Hydroxyechinenone <=> Adonixanthin. 3-Hydroxyechinenone + 2 Reduced ferredoxin + H+ + Oxygen <=> Adonixanthin + 2 Oxidized ferredoxin + H2O (R07570, EC 1.14.15.24). Catalysed by beta-carotene 3-hydroxylase: CSW64_08125.
  Penicillin <=> 6-Aminopenicillanate. Penicillin + H2O <=> Carboxylate + 6-Aminopenicillanate (R02170, EC 3.5.1.11). Catalysed by penicillin G amidase: CSW64_04285.
  Penicillin <=> Penicilloic acid. Penicillin + H2O <=> Penicilloic acid (R06363, EC 3.5.2.6). Catalysed by beta-lactamase class A: CSW64_00835, CSW64_06105, CSW64_15855.
  Fe-coproporphyrin III <=> Coproporphyrin III. Fe-coproporphyrin III + 2 H+ <=> Coproporphyrin III + Fe2+ (R11329, EC 4.99.1.9). Catalysed by protoporphyrin/coproporphyrin ferrochelatase: hemH.
  Aminofructose 6-phosphate <=> Iminoerythrose 4-phosphate. Aminofructose 6-phosphate + D-Ribose 5-phosphate <=> Iminoerythrose 4-phosphate + Sedoheptulose 7-phosphate (R06590, EC 2.2.1.1). Catalysed by transketolase: CSW64_01290, CSW64_01295, tkt.
  AMP <=> ADP. ATP + AMP <=> 2 ADP (R00127, EC 2.7.4.3). Catalysed by adenylate kinase: CSW64_09210.
  IMP <=> 1-(5'-Phosphoribosyl)-5-formamido-4-imidazolecarboxamide. IMP + H2O <=> 1-(5'-Phosphoribosyl)-5-formamido-4-imidazolecarboxamide (R01127, EC 3.5.4.10). Catalysed by phosphoribosylaminoimidazolecarboxamide formyltransferase / IMP cyclohydrolase: purH (CSW64_20965).
  IMP <=> Xanthosine 5'-phosphate. IMP + NAD+ + H2O <=> Xanthosine 5'-phosphate + NADH + H+ (R01130, EC 1.1.1.205). Catalysed by IMP dehydrogenase: CSW64_13695.
  Xanthosine 5'-phosphate <=> Xanthine. Xanthosine 5'-phosphate + Diphosphate <=> Xanthine + 5-Phospho-alpha-D-ribose 1-diphosphate (R02142, EC 2.4.2.8). Catalysed by hypoxanthine phosphoribosyltransferase: CSW64_14905.
  Xanthosine 5'-phosphate <=> Xanthosine. Xanthosine 5'-phosphate + H2O <=> Xanthosine + Orthophosphate (R02719, EC 3.1.3.5). Catalysed by 5'/3'-nucleotidase: CSW64_08590; 5'-nucleotidase / UDP-sugar diphosphatase: CSW64_09260.
  L-Asparagine <=> L-Aspartate. L-Asparagine + H2O <=> L-Aspartate + Ammonia (R00485, EC 3.5.1.1). Catalysed by L-asparaginase / beta-aspartyl-peptidase: CSW64_07295, CSW64_13540, CSW64_21090.
  Sulfate <=> Adenylyl sulfate. ATP + Sulfate <=> Diphosphate + Adenylyl sulfate (R00529, EC 2.7.7.4). Catalysed by bifunctional enzyme CysN/CysC: CSW64_01355; sulfate adenylyltransferase subunit 2: CSW64_01360.
  L-Asparagine <=> L-Aspartate. ATP + L-Aspartate + L-Glutamine + H2O <=> AMP + Diphosphate + L-Asparagine + L-Glutamate (R00578, EC 6.3.5.4). Catalysed by asparagine synthase (glutamine-hydrolysing): asnB (CSW64_01315), asnB (CSW64_05525).
  N-Acetylornithine <=> L-Ornithine. N-Acetylornithine + H2O <=> Acetate + L-Ornithine (R00669, EC 3.5.1.16). Catalysed by acetylornithine deacetylase: argE (CSW64_21615).
  Ethanol <=> Acetaldehyde. Ethanol + NAD+ <=> Acetaldehyde + NADH + H+ (R00754, EC 1.1.1.1). Catalysed by S-(hydroxymethyl)glutathione dehydrogenase / alcohol dehydrogenase: CSW64_03820, CSW64_06135.
  5-Phosphoribosylamine <=> 5-Phospho-alpha-D-ribose 1-diphosphate. 5-Phosphoribosylamine + Diphosphate + L-Glutamate <=> L-Glutamine + 5-Phospho-alpha-D-ribose 1-diphosphate + H2O (R01072, EC 2.4.2.14). Catalysed by amidophosphoribosyltransferase: CSW64_12985.
  L-Leucine <=> 4-Methyl-2-oxopentanoate. L-Leucine + H2O + NAD+ <=> 4-Methyl-2-oxopentanoate + Ammonia + NADH + H+ (R01088, EC 1.4.1.9). Catalysed by leucine dehydrogenase: CSW64_07950.
  L-Leucine <=> 4-Methyl-2-oxopentanoate. L-Leucine + 2-Oxoglutarate <=> 4-Methyl-2-oxopentanoate + L-Glutamate (R01090, EC 2.6.1.42). Catalysed by branched-chain amino acid aminotransferase: CSW64_00235, CSW64_00535, CSW64_17665.
  Butanoyl-CoA <=> Crotonoyl-CoA. Butanoyl-CoA + FAD <=> FADH2 + Crotonoyl-CoA (R01175, EC 1.3.8.7). Catalysed by acyl-CoA dehydrogenase: CSW64_01625, CSW64_02455, CSW64_03190, CSW64_04010, CSW64_04605, CSW64_14380, CSW64_18085, CSW64_18755.
  beta-D-Glucose <=> beta-D-Glucose 6-phosphate. ATP + beta-D-Glucose <=> ADP + beta-D-Glucose 6-phosphate (R01600, EC 2.7.1.2). Catalysed by glucokinase: CSW64_08275.
  Apo-[acyl-carrier protein] <=> Acyl-carrier protein. CoA + Apo-[acyl-carrier protein] <=> Adenosine 3',5'-bisphosphate + Acyl-carrier protein (R01625, EC 2.7.8.7). Catalysed by holo-[acyl-carrier protein] synthase: CSW64_10120.
  alpha-D-Glucose <=> alpha-D-Glucose 6-phosphate. ATP + alpha-D-Glucose <=> ADP + alpha-D-Glucose 6-phosphate (R01786, EC 2.7.1.2). Catalysed by glucokinase: CSW64_08275.
  (S)-3-Hydroxybutanoyl-CoA <=> Acetoacetyl-CoA. (S)-3-Hydroxybutanoyl-CoA + NAD+ <=> Acetoacetyl-CoA + NADH + H+ (R01975, EC 1.1.1.35). Catalysed by 3-hydroxyacyl-CoA dehydrogenase / enoyl-CoA hydratase / 3-hydroxybutyryl-CoA epimerase: CSW64_01525.
  N-Acetylornithine <=> N-Acetyl-L-glutamate 5-semialdehyde. N-Acetylornithine + 2-Oxoglutarate <=> N-Acetyl-L-glutamate 5-semialdehyde + L-Glutamate (R02283, EC 2.6.1.11). Catalysed by acetylornithine/N-succinyldiaminopimelate aminotransferase: CSW64_16810.
  (S)-3-Hydroxybutanoyl-CoA <=> Crotonoyl-CoA. (S)-3-Hydroxybutanoyl-CoA <=> Crotonoyl-CoA + H2O (R03026, EC 4.2.1.150, 4.2.1.17). Catalysed by short-chain-enoyl-CoA hydratase: CSW64_00960; 3-hydroxyacyl-CoA dehydrogenase / enoyl-CoA hydratase / 3-hydroxybutyryl-CoA epimerase: CSW64_01525.
  (S)-2-Methylbutanoyl-CoA <=> 2-Methylbut-2-enoyl-CoA. (S)-2-Methylbutanoyl-CoA + Acceptor <=> 2-Methylbut-2-enoyl-CoA + Reduced acceptor (R03172, EC 1.3.8.7). Catalysed by acyl-CoA dehydrogenase: CSW64_01625, CSW64_02455, CSW64_03190, CSW64_04010, CSW64_04605, CSW64_14380, CSW64_18085, CSW64_18755.
  (S,S)-Butane-2,3-diol <=> (S)-Acetoin. (S,S)-Butane-2,3-diol + NAD+ <=> (S)-Acetoin + NADH + H+ (R03707, EC 1.1.1.76). Catalysed by meso-butanediol dehydrogenase / (S,S)-butanediol dehydrogenase / diacetyl reductase: CSW64_18790.
  5-Phosphoribosylamine <=> 5'-Phosphoribosylglycinamide. ATP + 5-Phosphoribosylamine + Glycine <=> ADP + Orthophosphate + 5'-Phosphoribosylglycinamide (R04144, EC 6.3.4.13). Catalysed by phosphoribosylamine---glycine ligase: CSW64_04160.
  5'-Phosphoribosylglycinamide <=> 5'-Phosphoribosyl-N-formylglycinamide. 10-Formyltetrahydrofolate + 5'-Phosphoribosylglycinamide <=> Tetrahydrofolate + 5'-Phosphoribosyl-N-formylglycinamide (R04325, EC 2.1.2.2). Catalysed by phosphoribosylglycinamide formyltransferase 1: CSW64_12775.
  5'-Phosphoribosyl-N-formylglycinamide <=> 2-(Formamido)-N1-(5'-phosphoribosyl)acetamidine. ATP + 5'-Phosphoribosyl-N-formylglycinamide + L-Glutamine + H2O <=> ADP + Orthophosphate + 2-(Formamido)-N1-(5'-phosphoribosyl)acetamidine + L-Glutamate (R04463, EC 6.3.5.3). Catalysed by phosphoribosylformylglycinamidine synthase subunit PurS: CSW64_06280; phosphoribosylformylglycinamidine synthase subunit PurQ / glutaminase: CSW64_06275; phosphoribosylformylglycinamidine synthase subunit PurL: CSW64_06260.
  2-(Formamido)-N1-(5'-phosphoribosyl)acetamidine <=> Aminoimidazole ribotide. ATP + 2-(Formamido)-N1-(5'-phosphoribosyl)acetamidine <=> ADP + Orthophosphate + Aminoimidazole ribotide (R04208, EC 6.3.3.1). Catalysed by phosphoribosylformylglycinamidine cyclo-ligase: CSW64_12770.
  Aminoimidazole ribotide <=> 5-Carboxyamino-1-(5-phospho-D-ribosyl)imidazole. ATP + Aminoimidazole ribotide + HCO3- <=> ADP + Orthophosphate + 5-Carboxyamino-1-(5-phospho-D-ribosyl)imidazole (R07404, EC 6.3.4.18). Catalysed by 5-(carboxyamino)imidazole ribonucleotide synthase: CSW64_02580.
  5-Carboxyamino-1-(5-phospho-D-ribosyl)imidazole <=> 1-(5-Phospho-D-ribosyl)-5-amino-4-imidazolecarboxylate (R07405, EC 5.4.99.18). Catalysed by 5-(carboxyamino)imidazole ribonucleotide mutase: purE (CSW64_02585).
  1-(5-Phospho-D-ribosyl)-5-amino-4-imidazolecarboxylate <=> 1-(5'-Phosphoribosyl)-5-amino-4-(N-succinocarboxamide)-imidazole. ATP + 1-(5-Phospho-D-ribosyl)-5-amino-4-imidazolecarboxylate + L-Aspartate <=> ADP + Orthophosphate + 1-(5'-Phosphoribosyl)-5-amino-4-(N-succinocarboxamide)-imidazole (R04591, EC 6.3.2.6). Catalysed by phosphoribosylaminoimidazole-succinocarboxamide synthase: CSW64_01015, CSW64_06285.
  1-(5'-Phosphoribosyl)-5-amino-4-(N-succinocarboxamide)-imidazole <=> 1-(5'-Phosphoribosyl)-5-amino-4-imidazolecarboxamide. 1-(5'-Phosphoribosyl)-5-amino-4-(N-succinocarboxamide)-imidazole <=> Fumarate + 1-(5'-Phosphoribosyl)-5-amino-4-imidazolecarboxamide (R04559, EC 4.3.2.2). Catalysed by adenylosuccinate lyase: CSW64_06330.
  1-(5'-Phosphoribosyl)-5-amino-4-imidazolecarboxamide <=> 1-(5'-Phosphoribosyl)-5-formamido-4-imidazolecarboxamide. 10-Formyltetrahydrofolate + 1-(5'-Phosphoribosyl)-5-amino-4-imidazolecarboxamide <=> Tetrahydrofolate + 1-(5'-Phosphoribosyl)-5-formamido-4-imidazolecarboxamide (R04560, EC 2.1.2.3). Catalysed by phosphoribosylaminoimidazolecarboxamide formyltransferase / IMP cyclohydrolase: purH.
  5'-Phosphoribosylglycinamide <=> 5'-Phosphoribosyl-N-formylglycinamide. Formate + ATP + 5'-Phosphoribosylglycinamide <=> ADP + Orthophosphate + 5'-Phosphoribosyl-N-formylglycinamide (R06974, EC 6.3.1.21). Catalysed by phosphoribosylglycinamide formyltransferase 2: CSW64_02860.
  (2S,3S)-3-Hydroxy-2-methylbutanoyl-CoA <=> 2-Methylacetoacetyl-CoA. (2S,3S)-3-Hydroxy-2-methylbutanoyl-CoA + NAD+ <=> 2-Methylacetoacetyl-CoA + NADH + H+ (R04203, EC 1.1.1.35). Catalysed by 3-hydroxyacyl-CoA dehydrogenase / enoyl-CoA hydratase / 3-hydroxybutyryl-CoA epimerase: CSW64_01525.
  (2S,3S)-3-Hydroxy-2-methylbutanoyl-CoA <=> 2-Methylbut-2-enoyl-CoA. (2S,3S)-3-Hydroxy-2-methylbutanoyl-CoA <=> 2-Methylbut-2-enoyl-CoA + H2O (R04204, EC 4.2.1.17). Catalysed by 3-hydroxyacyl-CoA dehydrogenase / enoyl-CoA hydratase / 3-hydroxybutyryl-CoA epimerase: CSW64_01525.
  2-Octaprenyl-6-methoxy-1,4-benzoquinone <=> 2-Octaprenyl-3-methyl-6-methoxy-1,4-benzoquinone. 2-Octaprenyl-6-methoxy-1,4-benzoquinone + S-Adenosyl-L-methionine <=> 2-Octaprenyl-3-methyl-6-methoxy-1,4-benzoquinone + S-Adenosyl-L-homocysteine (R04990). Catalysed by demethylmenaquinone methyltransferase / 2-methoxy-6-polyprenyl-1,4-benzoquinol methylase: CSW64_00980.
  2-Octaprenyl-3-methyl-5-hydroxy-6-methoxy-1,4-benzoquinone <=> Ubiquinone-8. 2-Octaprenyl-3-methyl-5-hydroxy-6-methoxy-1,4-benzoquinone + S-Adenosyl-L-methionine <=> Ubiquinone-8 + S-Adenosyl-L-homocysteine (R05614, EC 2.1.1.64). Catalysed by 2-polyprenyl-6-hydroxyphenyl methylase / 3-demethylubiquinone-9 3-methyltransferase: CSW64_03855.
  dTDP-6-deoxy-beta-L-talose <=> dTDP-L-rhamnose (R10279, EC 5.1.3.25). Catalysed by dTDP-L-rhamnose 4-epimerase: CSW64_11420.
  meso-2,3-Butanediol <=> (R)-Acetoin. meso-2,3-Butanediol + NAD+ <=> (R)-Acetoin + NADH + H+ (R10505, EC 1.1.1.-). Catalysed by meso-butanediol dehydrogenase / (S,S)-butanediol dehydrogenase / diacetyl reductase: CSW64_18790.
  UDP-glucose <=> D-Glucose 1-phosphate. UTP + D-Glucose 1-phosphate <=> Diphosphate + UDP-glucose (R00289, EC 2.7.7.9). Catalysed by UTP--glucose-1-phosphate uridylyltransferase: CSW64_17010.
  D-Fructose <=> D-Fructose 6-phosphate. ATP + D-Fructose <=> ADP + D-Fructose 6-phosphate (R00760, EC 2.7.1.4). Catalysed by fructokinase: CSW64_09635.
  Sucrose <=> D-Fructose. Sucrose + H2O <=> D-Fructose + D-Glucose (R00801, EC 3.2.1.20). Catalysed by alpha-glucosidase: CSW64_02180.
  alpha,alpha'-Trehalose 6-phosphate <=> alpha,alpha-Trehalose. alpha,alpha'-Trehalose 6-phosphate + H2O <=> alpha,alpha-Trehalose + Orthophosphate (R02778, EC 3.1.3.12). Catalysed by trehalose 6-phosphate phosphatase: otsB (CSW64_12375).
  Prephytoene diphosphate <=> all-trans-Phytoene + Diphosphate (R07270, EC 2.5.1.32). Catalysed by 15-cis-phytoene synthase: CSW64_08135, CSW64_08640.
  Enzyme N6-(dihydrolipoyl)lysine + NAD+ <=> Enzyme N6-(lipoyl)lysine + NADH + H+ (R07618, EC 1.8.1.4). Catalysed by dihydrolipoyl dehydrogenase: lpdA, CSW64_20010.

[Other genes on the map]
  CSW64_14170: pyruvate, phosphate dikinase [K01006; EC 2.7.9.1]
  CSW64_10350: phosphate acyltransferase [K03621; EC 2.3.1.274]
  aguB (CSW64_01880): N-carbamoylputrescine amidase [K12251; EC 3.5.1.53]

[Modules complete in this genome]
  Valine/isoleucine biosynthesis, pyruvate => valine / 2-oxobutanoate => isoleucine (M00019)
  Cysteine biosynthesis, serine => cysteine (M00021)
  Tryptophan biosynthesis, chorismate => tryptophan (M00023)
  Glyoxylate cycle (M00012)
  Threonine biosynthesis, aspartate => homoserine => threonine (M00018)
  Lycopene biosynthesis, geranylgeranyl-PP => lycopene (M00097)
  Leucine biosynthesis, 2-oxoisovalerate => 2-oxoisocaproate (M00432)
  Zeaxanthin biosynthesis, lycopene => beta-carotene => zeaxanthin (M01045)
